Histidine metabolism in an organism or community that the file does not name
Subsystem of SRR9220406.asm1 (Gibbons-Lab/2021_microbiome_course_data), a genome-scale metabolic model of an organism or community that the file does not name. It holds 13 reactions and 14 genes.
The model file names no subsystems; reactions are grouped by the subsystem or pathway that their identifiers have in BiGG, VMH, KEGG or MetaCyc, so a group may be only a fragment of its pathway.

1. Phosphoribosylpyrophosphate synthetase, EC 2.7.6.1
   ATP + Alpha-D-Ribose 5-phosphate ⇌ AMP + H+ + 5-Phospho-alpha-D-ribose 1-diphosphate  (cytosol)
   Genes: k141_41_30 or k141_62_143

2. ATP phosphoribosyltransferase, EC 2.4.2.17
   ATP + 5-Phospho-alpha-D-ribose 1-diphosphate → Diphosphate + 1-(5-Phosphoribosyl)-ATP  (cytosol)
   Genes: k141_195_11

3. Phosphoribosyl-ATP pyrophosphatase, EC 3.6.1.31
   H2O + 1-(5-Phosphoribosyl)-ATP → H+ + Diphosphate + 1-(5-Phosphoribosyl)-AMP  (cytosol)
   Genes: k141_106_215 or k141_195_10 or k141_195_4

4. Phosphoribosyl-AMP cyclohydrolase, EC 3.5.4.19
   H2O + 1-(5-Phosphoribosyl)-AMP → 1-(5-Phosphoribosyl)-5-[(5-phosphoribosylamino)methylideneamino]imidazole-4-carboxamide  (cytosol)
   Genes: k141_195_10 or k141_195_4

5. 1-(5-phosphoribosyl)-5-[(5-phosphoribosylamino)methylideneamino)imidazole-4-carboxamide isomerase, EC 5.3.1.16
   1-(5-Phosphoribosyl)-5-[(5-phosphoribosylamino)methylideneamino]imidazole-4-carboxamide ⇌ 5-[(5-phospho-1-deoxyribulos-1-ylamino)methylideneamino]-1-(5-phosphoribosyl)imidazole-4-carboxamide  (cytosol)
   Genes: k141_195_6

6. Imidazole-glycerol-3-phosphate synthase, EC 2.4.2.-, 4.1.3.-
   L-Glutamine + 5-[(5-phospho-1-deoxyribulos-1-ylamino)methylideneamino]-1-(5-phosphoribosyl)imidazole-4-carboxamide → 5-Amino-1-(5-Phospho-D-ribosyl)imidazole-4-carboxamide + D-erythro-1-(Imidazol-4-yl)glycerol 3-phosphate + L-Glutamate + H+  (cytosol)
   Genes: k141_195_5 or k141_195_7 or (k141_195_5 and k141_195_7)

7. Imidazoleglycerol-phosphate dehydratase, EC 4.2.1.19
   D-erythro-1-(Imidazol-4-yl)glycerol 3-phosphate → H2O + 3-(Imidazol-4-yl)-2-oxopropyl phosphate  (cytosol)
   Genes: k141_195_8

8. Histidinol-phosphate transaminase, EC 2.6.1.9
   L-Glutamate + 3-(Imidazol-4-yl)-2-oxopropyl phosphate → 2-Oxoglutarate + L-Histidinol phosphate  (cytosol)
   Genes: k141_195_9 or k141_213_132 or k141_81_18

9. Histidinol-phosphatase, EC 3.1.3.15
   H2O + L-Histidinol phosphate → L-Histidinol + Phosphate  (cytosol)
   Genes: k141_195_8 or k141_1_85

10. Histidinol dehydrogenase, cytosol, EC 1.1.1.23
   H2O + L-Histidinol + 2 Nicotinamide adenine dinucleotide → 3 H+ + L-Histidine + 2 Nicotinamide adenine dinucleotide - reduced  (cytosol)
   Genes: k141_195_10

11. Histidinol dehydrogenase, EC 1.1.1.23
   H2O + L-Histidinol + 2 Nicotinamide adenine dinucleotide → 3 H+ + L-Histidine + 2 Nicotinamide adenine dinucleotide - reduced  (cytosol)
   Genes: k141_195_10

12. Histidinol dehydrogenase step (Histidinal forming)
   L-Histidinol + Nicotinamide adenine dinucleotide ⇌ H+ + L-histidinal + Nicotinamide adenine dinucleotide - reduced  (cytosol)
   Genes: k141_195_10

13. Histidinol dehydrogenase (histidine forming)
   H2O + L-histidinal + Nicotinamide adenine dinucleotide → 2 H+ + L-Histidine + Nicotinamide adenine dinucleotide - reduced  (cytosol)
   Genes: k141_195_10

Genes: k141_195_11, k141_195_10, k141_195_8, k141_1_85, k141_195_9, k141_213_132, k141_81_18, k141_195_5, k141_195_7, k141_195_4, k141_106_215, k141_195_6, k141_41_30, k141_62_143